EMBL GEMs Bacteroides pyogenes JCM 10003: Fatty acid synthesis
Organism: Bacteroides pyogenes JCM 10003
3 reactions and 2 genes.
The model file names no subsystems; reactions are grouped by the subsystem or pathway that their identifiers have in BiGG, VMH, KEGG or MetaCyc, so a group may be only a fragment of its pathway.

reaction | equation | compartment | EC | gene rule | PMID
B-ketoacyl synthetase (octadecanoate) | Acetyl-CoA + 23 H+ + 8 Malonyl-CoA + 16 NADPH -> 8 CO2 + 9 CoA + 7 H2O + 16 NADP+ + Octadecanoate (n-C18:0) | cytosol | 2.3.1.41 | WP_021646223.1 and WP_021646785.1 | -
B-ketoacyl synthetase (n-C18:1) | Acetyl-CoA + 22 H+ + 8 Malonyl-CoA + 15 NADPH -> 8 CO2 + 9 CoA + 7 H2O + 15 NADP+ + Octadecenoate (n-C18:1) | cytosol | - | WP_021646223.1 and WP_021646785.1 | -
B-ketoacyl synthetase (n-C16:1) | Acetyl-CoA + 19 H+ + 7 Malonyl-CoA + 13 NADPH -> 7 CO2 + 8 CoA + 6 H2O + Hexadecenoate (n-C16:1) + 13 NADP+ | cytosol | - | WP_021646223.1 and WP_021646785.1 | -

Genes: WP_021646223.1, WP_021646785.1